Citrobacter_youngae_Metacyc (JunGeng/Microbiota-D3): tetrahydrofolate biosynthesis
Organism: Citrobacter youngae
3 reactions and 4 genes.

- (7,8-dihydropterin-6-yl)methyl diphosphate + 4-aminobenzoate → 7,8-dihydropteroate + diphosphate in the system. (2-amino-4-hydroxy-7,8-dihydropteridin-6-yl)methyl-diphosphate:4-aminobenzoate 2-amino-4-hydroxydihydropteridine-6-methenyltransferase;dihydropteroate synthase (EC 2.5.1.15), encoded by WP_048213410.1.
- 7,8-dihydropteroate + ATP + L-glutamate → ADP + 7,8-dihydrofolate monoglutamate + H+ + phosphate in the system. dihydrofolate synthetase;folylpolyglutamate synthase (EC 6.3.2.12), encoded by WP_124021812.1.
- DIHYDROFOLATE-GLU-N + NADPH + H+ → NADP+ + H4PteGlun in the system. dihydrofolate reductase (EC 1.5.1.3), encoded by folA or WP_061067866.1.